One subsystem of Path2Models BMID000000140241, a genome-scale metabolic model of Syntrophus aciditrophicus (strain SB): 6 reactions and 28 genes.
The model assigns no subsystems; reactions are grouped by the KEGG pathway of their KEGG reaction, so a group may be only a fragment of its pathway. Arrows are two-way because the pipeline did not curate directions.

1. UDP-N-acetylmuramoyl-L-alanine:D-glutamate ligase(ADP-forming), EC 6.3.2.9
   H(+) + ADP + phosphate + UDP-N-acetylmuramoyl-L-alanyl-D-glutamate(4-) ⇌ UDP-N-acetylmuramoyl-L-alaninate(3-) + ATP + D-glutamate  (intracellular)
   Genes: SYN_01744 or MetaCyc_GHXT_693_MONOMER

2. glutamate racemase, EC 5.1.1.3
   L-glutamate ⇌ D-glutamate  (intracellular)
   Genes: SYN_00222 or MetaCyc_GHXT_3131_MONOMER

3. UDP-N-acetylmuramate:L-alanine ligase (ADP-forming), EC 6.3.2.8
   H(+) + UDP-N-acetylmuramoyl-L-alaninate(3-) + ADP + phosphate ⇌ ATP + L-alanine zwitterion + UDP-N-acetyl-alpha-D-muramate  (intracellular)
   Genes: SYN_01747 or MetaCyc_GHXT_696_MONOMER

4. L-Glutamine amidohydrolase, EC 1.4.1.13, 1.4.7.1, 3.5.1.2, 3.5.1.38, 4.3.3.6, 6.3.5.4, 6.3.5.5
   H2O + L-glutamine zwitterion ⇌ NH4(+) + L-glutamate  (intracellular)
   Genes: SYN_01613 or SYN_01628 or MetaCyc_GHXT_3046_MONOMER or MetaCyc_GHXT_171_MONOMER or MetaCyc_GHXT_228_MONOMER or MetaCyc_GHXT_2418_MONOMER or MetaCyc_GHXT_2652_MONOMER or MetaCyc_GHXT_2664_MONOMER or MetaCyc_GHXT_2962_MONOMER or MetaCyc_GHXT_3097_MONOMER or MetaCyc_GHXT_3098_MONOMER or MetaCyc_GHXT_3099_MONOMER or MetaCyc_GHXT_3101_MONOMER or MetaCyc_GHXT_3103_MONOMER

5. L-glutamate:NAD+ oxidoreductase (deaminating), EC 1.4.1.2, 1.4.1.3, 1.4.1.4
   H2O + NAD(+) + L-glutamate ⇌ H(+) + NADH(2-) + NH4(+) + 2-oxoglutarate  (intracellular)
   Genes: SYN_01242 or SYN_02382 or SYN_00606 or SYN_00908 or SYN_01630 or SYN_02937

6. L-Glutamate:NADP+ oxidoreductase (deaminating), EC 1.4.1.13, 1.4.1.2, 1.4.1.3, 1.4.1.4
   H2O + NADP(+) + L-glutamate ⇌ H(+) + NH4(+) + 2-oxoglutarate + NADPH  (intracellular)
   Genes: SYN_01242 or SYN_02382 or SYN_00606 or SYN_00908 or SYN_01630 or SYN_02937 or MetaCyc_GHXT_171_MONOMER or MetaCyc_GHXT_174_MONOMER or MetaCyc_GHXT_2418_MONOMER or MetaCyc_GHXT_2962_MONOMER or MetaCyc_GHXT_3097_MONOMER or MetaCyc_GHXT_3098_MONOMER or MetaCyc_GHXT_3099_MONOMER or MetaCyc_GHXT_2523_MONOMER

Subsystem: D-Glutamine and D-glutamate metabolism